TBepi3475_SEED_model (joshamilton/Hamilton_acI_2017): Pyrimidine metabolism
Organism: an organism or community that the file does not name
21 reactions and 18 genes.
The model file names no subsystems; reactions are grouped by the subsystem or pathway that their identifiers have in BiGG, VMH, KEGG or MetaCyc, so a group may be only a fragment of its pathway.

1. ATP:nucleoside-diphosphate phosphatransferase, EC 2.7.4.6
   ATP + dUDP <=> dUTP + ADP  (cytosol_0)
   Genes: TBepi3475_CDS_1480

2. dUTP nucleotidohydrolase, EC 3.6.1.23
   dUTP + H2O => PPi + dUMP  (cytosol_0)
   Genes: TBepi3475_CDS_1232

3. ATP:deoxyuridine 5'-phosphotransferase, EC 2.7.1.21
   Deoxyuridine + ATP <=> dUMP + ADP  (cytosol_0)
   Genes: TBepi3475_CDS_1392

4. Carbamoyl-phosphate:L-aspartate carbamoyltransferase, EC 2.1.3.2
   L-Aspartate + Carbamoylphosphate => 2 H+ + Phosphate + N-Carbamoyl-L-aspartate  (cytosol_0)
   Genes: TBepi3475_CDS_1960

5. (S)-Dihydroorotate amidohydrolase, EC 3.5.2.3
   H2O + S-Dihydroorotate <=> H+ + N-Carbamoyl-L-aspartate  (cytosol_0)
   Genes: TBepi3475_CDS_1961

6. Orotidine-5'-phosphate carboxy-lyase, EC 4.1.1.23
   H+ + Orotidylic acid => UMP + CO2  (cytosol_0)
   Genes: TBepi3475_CDS_1375

7. ATP:nucleoside-diphosphate phosphatransferase, EC 2.7.4.6
   ATP + UDP <=> UTP + ADP  (cytosol_0)
   Genes: TBepi3475_CDS_1480

8. UTP:ammonia ligase(ADP-forming), EC 6.3.4.2
   ATP + NH3 + UTP <=> 2 H+ + Phosphate + ADP + CTP  (cytosol_0)
   Genes: TBepi3475_CDS_1878

9. ATP:nucleoside-diphosphate phosphatransferase, EC 2.7.4.6
   ATP + CDP <=> ADP + CTP  (cytosol_0)
   Genes: TBepi3475_CDS_1480

10. UTP:ammonia ligase(ADP-forming), EC 6.3.4.2
   ATP + H2O + UTP + L-Glutamine => 2 H+ + Phosphate + L-Glutamate + ADP + CTP  (cytosol_0)
   Genes: TBepi3475_CDS_1878

11. ATP:thymidine 5'-phosphotransferase, EC 2.7.1.21
   ATP + Thymidine <=> dTMP + ADP  (cytosol_0)
   Genes: TBepi3475_CDS_1392

12. ATP:CMP phosphotransferase, EC 2.7.4.14
   ATP + dCMP <=> dCDP + ADP  (cytosol_0)
   Genes: TBepi3475_CDS_1825

13. ATP:nucleoside-diphosphate phosphatransferase, EC 2.7.4.6
   ATP + dCDP <=> dCTP + ADP  (cytosol_0)
   Genes: TBepi3475_CDS_1480

14. (S)-Dihydroorotate:oxygen oxidoreductase, EC 1.3.99.11
   S-Dihydroorotate + O2 => Orotate + H2O2  (cytosol_0)
   Genes: unknown gene and TBepi3475_CDS_1374

15. ATP:CMP phosphotransferase, EC 2.7.4.14
   ATP + CMP <=> CDP + ADP  (cytosol_0)
   Genes: TBepi3475_CDS_1825

16. ATP:nucleoside-diphosphate phosphatransferase, EC 2.7.4.6
   ATP + dTDP <=> TTP + ADP  (cytosol_0)
   Genes: TBepi3475_CDS_1480

17. TRDR, EC 1.8.1.9
   trdox + H+ + NADPH <=> NADP + trdrd  (cytosol_0)
   Genes: TBepi3475_CDS_1632

18. ITP:cytidine 5'-phosphotransferase, EC 2.7.1.48
   Cytidine + ITP <=> IDP + CMP  (cytosol_0)
   Genes: TBepi3475_CDS_1825

19. deoxyuridine:orthophosphate 2-deoxy-D-ribosyltransferase, EC 2.4.2.4
   Deoxyuridine + H+ + Phosphate <=> Uracil + deoxyribose-1-phosphate  (cytosol_0)
   Genes: TBepi3475_CDS_1179

20. UMP:pyrophosphate phosphoribosyltransferase, EC 2.4.2.9
   Uracil + PRPP => UMP + PPi  (cytosol_0)
   Genes: (TBepi3475_CDS_1904 or TBepi3475_CDS_1959) and TBepi3475_CDS_1959

21. Uracil hydro-lyase (adding D-ribose 5-phosphate), EC 4.2.1.70
   Uracil + ribose-5-phosphate => H2O + Pseudouridine 5'-phosphate  (cytosol_0)
   Genes: (TBepi3475_CDS_1191 and TBepi3475_CDS_1072) or unknown genes and (TBepi3475_CDS_1774 or TBepi3475_CDS_764) and unknown gene and TBepi3475_CDS_1872)

Genes: TBepi3475_CDS_1480, TBepi3475_CDS_1960, TBepi3475_CDS_1392, TBepi3475_CDS_1375, TBepi3475_CDS_1232, TBepi3475_CDS_1825, TBepi3475_CDS_1878, TBepi3475_CDS_1904, TBepi3475_CDS_1959, TBepi3475_CDS_1191, TBepi3475_CDS_1072, TBepi3475_CDS_1774, TBepi3475_CDS_764, TBepi3475_CDS_1872, TBepi3475_CDS_1374, TBepi3475_CDS_1961, TBepi3475_CDS_1632, TBepi3475_CDS_1179